One subsystem of Mergem of Model Exported from COBRA Toolbox translated to bigg (mergem v1.1.0) (felipeg210303/GEMcompare), a genome-scale metabolic model of an organism or community that the file does not name: 4 reactions and 6 genes.
The model file names no subsystems; reactions are grouped by the subsystem or pathway that their identifiers have in BiGG, VMH, KEGG or MetaCyc, so a group may be only a fragment of its pathway.

1. glycolate oxidase, EC 1.1.3.15
   Glycolate + O2 -> Glyoxylate + Hydrogen_peroxide  (cytoplasm)
   Genes: BG12320

2. aldehyde dehydrogenase glyoxylate NAD
   Glyoxylate + H2O + NAD+ -> 2 H + Nicotinamide adenine dinucleotide reduced + Oxalate  (cytoplasm)
   Genes: BG12582 or BG11903 or BG11355

3. glycine oxidase, EC 1.4.3.19, 1.4.3.3
   Glycine + H2O + O2 -> Glyoxylate + Hydrogen_peroxide + Ammonium  (cytoplasm)
   Genes: BG13147

4. tartrate dehydrogenase, EC 1.1.1.93
   NAD+ + meso Tartaric acid <-> H + Nicotinamide adenine dinucleotide reduced + Oxaloglycolate  (cytoplasm)
   Genes: BG11222

Subsystem: Glyoxylate and dicarboxylate metabolism